Pentose phosphate pathway in Saccharomyces cerevisiae S288C
Subsystem of The Consensus Genome-Scale Metabolic Model of Yeast (hongzhonglu/digital_cell_course), a genome-scale metabolic model of Saccharomyces cerevisiae S288C. It holds 15 reactions and 20 genes.

1. deoxyribokinase (r_0332), EC 2.7.1.15
   2-deoxy-D-ribose + ATP => 2-deoxy-D-ribose 5-phosphate + ADP + H+  (cytoplasm)
   Genes: RBK1 [YCR036W]

2. phosphoglucomutase (r_0888), EC 5.4.2.2
   D-glucose 6-phosphate <=> D-glucose 1-phosphate  (cytoplasm)
   Genes: PGM2 [YMR105C] or PGM1 [YKL127W]
   Evidence: PMID 18042468, 8119301

3. phosphopentomutase (r_0907), EC 5.4.2.2, 5.4.2.7
   alpha-D-ribose 1-phosphate(2-) <=> ribose-5-phosphate  (cytoplasm)
   Genes: PGM1 [YKL127W] or PGM2 [YMR105C] or PRM15 [YMR278W]

4. phosphoribosylpyrophosphate synthetase (r_0916), EC 2.7.6.1
   ATP + ribose-5-phosphate => AMP + H+ + PRPP  (cytoplasm)
   Genes: (PRS1 [YKL181W] and PRS2 [YER099C]) or (PRS1 [YKL181W] and PRS3 [YHL011C]) or (PRS1 [YKL181W] and PRS4 [YBL068W]) or (PRS2 [YER099C] and PRS5 [YOL061W]) or (PRS4 [YBL068W] and PRS5 [YOL061W])
   Evidence: PMID 10212224

5. ribose-5-phosphate isomerase (r_0982), EC 5.3.1.6
   D-ribulose 5-phosphate <=> ribose-5-phosphate  (cytoplasm)
   Genes: RKI1 [YOR095C]
   Evidence: PMID 9763699

6. transketolase 1 (r_1049), EC 2.2.1.1
   D-xylulose 5-phosphate + ribose-5-phosphate <=> glyceraldehyde 3-phosphate + sedoheptulose 7-phosphate  (cytoplasm)
   Genes: TKL2 [YBR117C] or TKL1 [YPR074C]
   Evidence: PMID 8268320

7. transaldolase (r_1048), EC 2.2.1.2
   glyceraldehyde 3-phosphate + sedoheptulose 7-phosphate <=> D-erythrose 4-phosphate + D-fructose 6-phosphate  (cytoplasm)
   Genes: NQM1 [YGR043C] or TAL1 [YLR354C]
   Evidence: PMID 8300619

8. transketolase 2 (r_1050), EC 2.2.1.1
   D-erythrose 4-phosphate + D-xylulose 5-phosphate <=> D-fructose 6-phosphate + glyceraldehyde 3-phosphate  (cytoplasm)
   Genes: TKL2 [YBR117C] or TKL1 [YPR074C]

9. ribokinase (r_0969), EC 2.7.1.15
   ATP + D-ribose => ADP + H+ + ribose-5-phosphate  (cytoplasm)
   Genes: RBK1 [YCR036W]
   Evidence: PMID 1964349
   Note: KEGG ID curated (PR #220)

10. D-Gluconate:NADP+ 5-oxidoreductase (r_4384), EC 1.1.1.-, 1.1.1.69
   H+ + NADPH + 5-dehydro-D-gluconate => NADP(+) + D-gluconate  (cytoplasm)
   Note: added after the Biolog update (PR #149); rhea:23936;5-dehydro-D-gluconate_C Source

11. glucose 6-phosphate dehydrogenase (r_0466), EC 1.1.1.49
   D-glucose 6-phosphate + NADP(+) => 6-O-phosphono-D-glucono-1,5-lactone + H+ + NADPH  (cytoplasm)
   Genes: ZWF1 [YNL241C]
   Evidence: PMID 2269430

12. 6-phosphogluconolactonase (r_0091), EC 3.1.1.31
   6-O-phosphono-D-glucono-1,5-lactone + H2O => 6-phospho-D-gluconate + H+  (cytoplasm)
   Genes: SOL4 [YGR248W] or SOL3 [YHR163W]
   Evidence: PMID 14454532

13. phosphogluconate dehydrogenase (r_0889), EC 1.1.1.44
   6-phospho-D-gluconate + NADP(+) => CO2 + D-ribulose 5-phosphate + NADPH  (cytoplasm)
   Genes: GND2 [YGR256W] or GND1 [YHR183W]
   Evidence: PMID 24626

14. ribulose 5-phosphate 3-epimerase (r_0984), EC 5.1.3.1
   D-ribulose 5-phosphate <=> D-xylulose 5-phosphate  (cytoplasm)
   Genes: RPE1 [YJL121C]
   Evidence: PMID 9032985

15. 6-phosphogluconate phosphatase (r_4567), EC 3.1.3.-, 3.1.3.2, 3.1.3.29
   6-phospho-D-gluconate + H2O => phosphate + D-gluconate  (cytoplasm)
   Note: metabolites observed in metabolomics data (PR #156) | model.S(610,3928) curated (PR #222)